One subsystem of Path2Models BMID000000141283, a genome-scale metabolic model of Mycobacterium tuberculosis CDC1551: 8 reactions and 38 genes.
The model assigns no subsystems; reactions are grouped by the KEGG pathway of their KEGG reaction, so a group may be only a fragment of its pathway. Arrows are two-way because the pipeline did not curate directions.

reaction | equation | compartment | EC | gene rule | PMID
(S)-3-Hydroxybutanoyl-CoA hydro-lyase | H2O + crotonoyl-CoA(4-) <-> (S)-3-hydroxybutanoyl-CoA(4-) | intracellular | 4.2.1.-, 4.2.1.116, 4.2.1.17, 4.2.1.55 | MT0232 or MT0472 or MT0660 or MT0702 or MT0704 or MT0883 or MT0928 or MT0999_1 or MT1100 or MT1101 or MT1174 or MT1175 or MT1518 or MT1985 or MT2560 or MT2753 or MT2897 or MT3124 or MT3617 or MT3654 or MT3883 | -
(S)-3-Hydroxybutanoyl-CoA:NADP+ oxidoreductase | H(+) + acetoacetyl-CoA(4-) + NADPH <-> (S)-3-hydroxybutanoyl-CoA(4-) + NADP(+) | intracellular | 1.1.1.157, 1.1.1.35 | MT0484 or MT1754 or MT0883 | -
Acetyl-CoA:acetyl-CoA C-acetyltransferase | CoA + acetoacetyl-CoA(4-) <-> 2 acetyl-CoA(4-) | intracellular | 2.3.1.16, 2.3.1.9 | MT0257 or MT0882 or MT0939 or MT1104 or MT1169 or MT1365 or MT3623 or MT3650 or MT3660 | -
R05586 | CoA + 3-oxopimeloyl-CoA(5-) <-> acetyl-CoA(4-) + glutaryl-CoA(5-) | intracellular | 2.3.1.- | MT3312 | -
Succinyl-CoA:acetyl-CoA C-acyltransferase | CoA + 3-oxoadipyl-CoA(5-) <-> acetyl-CoA(4-) + succinyl-CoA(5-) | intracellular | 2.3.1.-, 2.3.1.16, 2.3.1.174 | MT2860 | -
acetaldehyde:NAD+ oxidoreductase (CoA-acetylating) | H(+) + NADH(2-) + acetyl-CoA(4-) <-> CoA + acetaldehyde + NAD(+) | intracellular | 1.2.1.10 | MT3639 | -
4-hydroxy-2-oxopentanoate pyruvate-lyase (acetaldehyde-forming) | pyruvate + acetaldehyde <-> 4-hydroxy-2-oxopentanoate | intracellular | 4.1.3.39 | MT3575 or MT3638 | -
R02601 | H2O + 2-Hydroxy-2,4-pentadienoate <-> 4-hydroxy-2-oxopentanoate | intracellular | 4.2.1.-, 4.2.1.80 | MT3640 | -

Genes: MT0232, MT0472, MT0660, MT0702, MT0704, MT0883, MT0928, MT0999_1, MT1100, MT1101, MT1174, MT1175, MT1518, MT1985, MT2560, MT2753, MT2897, MT3124, MT3617, MT3654, MT3883, MT0257, MT0882, MT0939, MT1104, MT1169, MT1365, MT3623, MT3650, MT3660, MT3575, MT3638, MT3640, MT3312, MT0484, MT1754, MT2860, MT3639

Subsystem: Benzoate degradation